Biosynthesis of amino acids - Metapseudomonas resinovorans
KEGG pathway pre01230
Organism: Metapseudomonas resinovorans (Prokaryotes > Bacteria > other Gammaproteobacteria > Metapseudomonas)
Genes are placed on KEGG's reference pathway by orthology. The organism may not use every step.
Class: Pathway map

This map presents a modular architecture of the biosynthesis pathways of twenty amino acids, which may be viewed as consisting of the core part and its extensions. The core part is the KEGG module for conversion of three-carbon compounds from glyceraldehyde-3P to pyruvate, together with the pathways around serine and glycine. This KEGG module is the most conserved one in the KEGG MODULE database and is found in almost all the completely sequenced genomes. The extensions are the pathways containing the reaction modules RM001, RM033, RM032, and RM002 for biosynthesis of branched-chain amino acids (left) and basic amino acids (bottom), and the pathways for biosynthesis of histidine and aromatic amino acids (top right). It is interesting to note that the so-called essential amino acids that cannot be synthesized in human and other organisms generally appear in these extensions. Furthermore, the bottom extension of basic amino acids appears to be most divergent containing multiple pathways for lysine biosynthesis and multiple gene sets for arginine biosynthesis.

Valine/isoleucine biosynthesis, pyruvate => valine / 2-oxobutanoate => isoleucine (module M00019, complete in this genome)
Step 1: Pyruvate => (S)-2-Acetolactate. (S)-2-Acetolactate + CO2 <=> 2 Pyruvate (R00226, EC 2.2.1.6). Catalysed by acetolactate synthase I/II/III large subunit: PCA10_15610, PCA10_24310, ilvB (PCA10_48640); acetolactate synthase I/III small subunit: ilvH (PCA10_48630).
Step 2: (S)-2-Acetolactate <=> 3-Hydroxy-3-methyl-2-oxobutanoic acid (R05071, EC 1.1.1.86). Catalysed by ketol-acid reductoisomerase: ilvC (PCA10_48610).
Step 3: 3-Hydroxy-3-methyl-2-oxobutanoic acid => (R)-2,3-Dihydroxy-3-methylbutanoate. (R)-2,3-Dihydroxy-3-methylbutanoate + NADP+ <=> 3-Hydroxy-3-methyl-2-oxobutanoic acid + NADPH + H+ (R04440, EC 1.1.1.86). Catalysed by ketol-acid reductoisomerase: ilvC.
* Alternative to steps 2-3: (S)-2-Acetolactate => (R)-2,3-Dihydroxy-3-methylbutanoate. (R)-2,3-Dihydroxy-3-methylbutanoate + NADP+ <=> (S)-2-Acetolactate + NADPH + H+ (R04439, EC 1.1.1.86). Catalysed by ketol-acid reductoisomerase: ilvC.
Step 4: (R)-2,3-Dihydroxy-3-methylbutanoate => 3-Methyl-2-oxobutanoic acid. (R)-2,3-Dihydroxy-3-methylbutanoate <=> 3-Methyl-2-oxobutanoic acid + H2O (R04441, EC 4.2.1.9). Catalysed by dihydroxy-acid dehydratase: ilvD (PCA10_02480).
Step 5: 3-Methyl-2-oxobutanoic acid <=> L-Valine. L-Valine + 2-Oxoglutarate <=> 3-Methyl-2-oxobutanoic acid + L-Glutamate (R01214, EC 2.6.1.42). Catalysed by branched-chain amino acid aminotransferase: ilvE (PCA10_52380).
Step 6: New starting compound: 2-Oxobutanoate => (S)-2-Aceto-2-hydroxybutanoate. Pyruvate + 2-Oxobutanoate <=> (S)-2-Aceto-2-hydroxybutanoate + CO2 (R08648, EC 2.2.1.6). Catalysed by acetolactate synthase I/II/III large subunit: PCA10_15610, PCA10_24310, ilvB; acetolactate synthase I/III small subunit: ilvH.
Step 7: (S)-2-Aceto-2-hydroxybutanoate <=> (R)-3-Hydroxy-3-methyl-2-oxopentanoate (R05069, EC 1.1.1.86). Catalysed by ketol-acid reductoisomerase: ilvC.
Step 8: (R)-3-Hydroxy-3-methyl-2-oxopentanoate => (R)-2,3-Dihydroxy-3-methylpentanoate. (R)-2,3-Dihydroxy-3-methylpentanoate + NADP+ <=> (R)-3-Hydroxy-3-methyl-2-oxopentanoate + NADPH + H+ (R05068, EC 1.1.1.86). Catalysed by ketol-acid reductoisomerase: ilvC.
Step 9: (R)-2,3-Dihydroxy-3-methylpentanoate => (S)-3-Methyl-2-oxopentanoic acid. (R)-2,3-Dihydroxy-3-methylpentanoate <=> (S)-3-Methyl-2-oxopentanoic acid + H2O (R05070, EC 4.2.1.9). Catalysed by dihydroxy-acid dehydratase: ilvD.
Step 10: (S)-3-Methyl-2-oxopentanoic acid <=> L-Isoleucine. L-Isoleucine + 2-Oxoglutarate <=> (S)-3-Methyl-2-oxopentanoic acid + L-Glutamate (R02199, EC 2.6.1.42). Catalysed by branched-chain amino acid aminotransferase: ilvE.

Lysine biosynthesis, succinyl-DAP pathway, aspartate => lysine (module M00016, complete in this genome)
Step 1: L-Aspartate => 4-Phospho-L-aspartate. ATP + L-Aspartate <=> ADP + 4-Phospho-L-aspartate (R00480, EC 2.7.2.4). Catalysed by aspartate kinase: lysC (PCA10_42330).
Step 2: 4-Phospho-L-aspartate => L-Aspartate 4-semialdehyde. L-Aspartate 4-semialdehyde + Orthophosphate + NADP+ <=> 4-Phospho-L-aspartate + NADPH + H+ (R02291, EC 1.2.1.11). Catalysed by aspartate-semialdehyde dehydrogenase: asd (PCA10_20100).
Step 3: L-Aspartate 4-semialdehyde => (2S,4S)-4-Hydroxy-2,3,4,5-tetrahydrodipicolinate. L-Aspartate 4-semialdehyde + Pyruvate <=> (2S,4S)-4-Hydroxy-2,3,4,5-tetrahydrodipicolinate + H2O (R10147, EC 4.3.3.7). Catalysed by 4-hydroxy-tetrahydrodipicolinate synthase: dapA (PCA10_18430), dapA (PCA10_44090).
Step 4: (2S,4S)-4-Hydroxy-2,3,4,5-tetrahydrodipicolinate => 2,3,4,5-Tetrahydrodipicolinate. 2,3,4,5-Tetrahydrodipicolinate + NAD+ + H2O <=> (2S,4S)-4-Hydroxy-2,3,4,5-tetrahydrodipicolinate + NADH + H+ (R04198, EC 1.17.1.8). Catalysed by 4-hydroxy-tetrahydrodipicolinate reductase: dapB (PCA10_49250). Alternatively: 2,3,4,5-Tetrahydrodipicolinate + NADP+ + H2O <=> (2S,4S)-4-Hydroxy-2,3,4,5-tetrahydrodipicolinate + NADPH + H+ (R04199, EC 1.17.1.8). Catalysed by 4-hydroxy-tetrahydrodipicolinate reductase: dapB.
Step 5: 2,3,4,5-Tetrahydrodipicolinate => N-Succinyl-2-L-amino-6-oxoheptanedioate. Succinyl-CoA + 2,3,4,5-Tetrahydrodipicolinate + H2O <=> CoA + N-Succinyl-2-L-amino-6-oxoheptanedioate (R04365, EC 2.3.1.117). Catalysed by 2,3,4,5-tetrahydropyridine-2,6-dicarboxylate N-succinyltransferase: dapD (PCA10_45390).
Step 6: N-Succinyl-2-L-amino-6-oxoheptanedioate => N-Succinyl-LL-2,6-diaminoheptanedioate. N-Succinyl-LL-2,6-diaminoheptanedioate + 2-Oxoglutarate <=> N-Succinyl-2-L-amino-6-oxoheptanedioate + L-Glutamate (R04475, EC 2.6.1.17). Catalysed by acetylornithine/N-succinyldiaminopimelate aminotransferase: argD (PCA10_04870); N-succinyldiaminopimelate aminotransferase: PCA10_45370.
Step 7: N-Succinyl-LL-2,6-diaminoheptanedioate => LL-2,6-Diaminoheptanedioate. N-Succinyl-LL-2,6-diaminoheptanedioate + H2O <=> Succinate + LL-2,6-Diaminoheptanedioate (R02734, EC 3.5.1.18). Catalysed by succinyl-diaminopimelate desuccinylase: dapE (PCA10_45450).
Step 8: LL-2,6-Diaminoheptanedioate <=> meso-2,6-Diaminoheptanedioate (R02735, EC 5.1.1.7). Catalysed by diaminopimelate epimerase: dapF (PCA10_54890).
Step 9: meso-2,6-Diaminoheptanedioate => L-Lysine. meso-2,6-Diaminoheptanedioate <=> L-Lysine + CO2 (R00451, EC 4.1.1.20). Catalysed by diaminopimelate decarboxylase: lysA (PCA10_12450), lysA (PCA10_54880).

Methionine biosynthesis, aspartate => homoserine => methionine (module M00017, complete in this genome)
Step 1: L-Aspartate => 4-Phospho-L-aspartate. Reaction R00480 (lysC), as in step 1 of module M00016.
Step 2: 4-Phospho-L-aspartate => L-Aspartate 4-semialdehyde. Reaction R02291 (asd), as in step 2 of module M00016.
Step 3: L-Aspartate 4-semialdehyde => L-Homoserine. L-Homoserine + NAD+ <=> L-Aspartate 4-semialdehyde + NADH + H+ (R01773, EC 1.1.1.3). Catalysed by homoserine dehydrogenase: hom (PCA10_46210). Alternatively: L-Homoserine + NADP+ <=> L-Aspartate 4-semialdehyde + NADPH + H+ (R01775, EC 1.1.1.3). Catalysed by homoserine dehydrogenase: hom.
Step 4: L-Homoserine => O-Succinyl-L-homoserine. Succinyl-CoA + L-Homoserine <=> CoA + O-Succinyl-L-homoserine (R01777, EC 2.3.1.46). Catalysed by homoserine O-acetyltransferase/O-succinyltransferase: metX (PCA10_02840).
Step 5: O-Succinyl-L-homoserine => L-Cystathionine. O-Succinyl-L-homoserine + L-Cysteine <=> L-Cystathionine + Succinate (R03260, EC 2.5.1.48). Catalysed by cystathionine gamma-synthase: mdeA (PCA10_02010).
Step 6: From the product of step 3: L-Homoserine => O-Phospho-L-homoserine. ATP + L-Homoserine <=> ADP + O-Phospho-L-homoserine (R01771, EC 2.7.1.39). Catalysed by phosphoserine / homoserine phosphotransferase: thrH (PCA10_32870); homoserine kinase type II: thrB (PCA10_00710).
Step 7: O-Phospho-L-homoserine => L-Cystathionine. Reaction R13363. No gene is listed for this step.
Step 8: L-Cystathionine => L-Homocysteine. L-Cystathionine + H2O <=> L-Homocysteine + Ammonia + Pyruvate (R01286, EC 4.4.1.13). Catalysed by cysteine-S-conjugate beta-lyase: metC (PCA10_18390).
Step 9: L-Homocysteine => L-Methionine. 5-Methyltetrahydrofolate + L-Homocysteine <=> Tetrahydrofolate + L-Methionine (R00946, EC 2.1.1.13). Catalysed by 5-methyltetrahydrofolate--homocysteine methyltransferase: metH (PCA10_36480). Alternatively: 5-Methyltetrahydropteroyltri-L-glutamate + L-Homocysteine <=> Tetrahydropteroyltri-L-glutamate + L-Methionine (R04405, EC 2.1.1.14). Catalysed by 5-methyltetrahydropteroyltriglutamate--homocysteine methyltransferase: metE (PCA10_43510).

Histidine biosynthesis, PRPP => histidine (module M00026, complete in this genome)
Step 1: 5-Phospho-alpha-D-ribose 1-diphosphate => 1-(5-Phospho-D-ribosyl)-ATP. 1-(5-Phospho-D-ribosyl)-ATP + Diphosphate <=> ATP + 5-Phospho-alpha-D-ribose 1-diphosphate (R01071, EC 2.4.2.17). Catalysed by ATP phosphoribosyltransferase: hisG (PCA10_10420); ATP phosphoribosyltransferase regulatory subunit: hisZ (PCA10_51770).
Step 2: 1-(5-Phospho-D-ribosyl)-ATP => Phosphoribosyl-AMP. 1-(5-Phospho-D-ribosyl)-ATP + H2O <=> Phosphoribosyl-AMP + Diphosphate (R04035, EC 3.6.1.31). Catalysed by phosphoribosyl-ATP pyrophosphohydrolase: hisE (PCA10_52880).
Step 3: Phosphoribosyl-AMP => 5-(5-Phospho-D-ribosylaminoformimino)-1-(5-phosphoribosyl)-imidazole-4-carboxamide. Phosphoribosyl-AMP + H2O <=> 5-(5-Phospho-D-ribosylaminoformimino)-1-(5-phosphoribosyl)-imidazole-4-carboxamide (R04037, EC 3.5.4.19). Catalysed by phosphoribosyl-AMP cyclohydrolase: hisI (PCA10_52870).
Step 4: 5-(5-Phospho-D-ribosylaminoformimino)-1-(5-phosphoribosyl)-imidazole-4-carboxamide <=> N-(5'-Phospho-D-1'-ribulosylformimino)-5-amino-1-(5''-phospho-D-ribosyl)-4-imidazolecarboxamide (R04640, EC 5.3.1.16). Catalysed by phosphoribosylformimino-5-aminoimidazole carboxamide ribotide isomerase: hisA (PCA10_53560).
Step 5: N-(5'-Phospho-D-1'-ribulosylformimino)-5-amino-1-(5''-phospho-D-ribosyl)-4-imidazolecarboxamide => D-erythro-1-(Imidazol-4-yl)glycerol 3-phosphate. N-(5'-Phospho-D-1'-ribulosylformimino)-5-amino-1-(5''-phospho-D-ribosyl)-4-imidazolecarboxamide + L-Glutamine <=> D-erythro-1-(Imidazol-4-yl)glycerol 3-phosphate + 1-(5'-Phosphoribosyl)-5-amino-4-imidazolecarboxamide + L-Glutamate (R04558, EC 4.3.2.10). Catalysed by imidazole glycerol-phosphate synthase subunit HisF: hisF (PCA10_53550); imidazole glycerol-phosphate synthase subunit HisH: hisH (PCA10_53580).
Step 6: D-erythro-1-(Imidazol-4-yl)glycerol 3-phosphate => 3-(Imidazol-4-yl)-2-oxopropyl phosphate. D-erythro-1-(Imidazol-4-yl)glycerol 3-phosphate <=> 3-(Imidazol-4-yl)-2-oxopropyl phosphate + H2O (R03457, EC 4.2.1.19). Catalysed by imidazoleglycerol-phosphate dehydratase: hisB (PCA10_53590).
Step 7: 3-(Imidazol-4-yl)-2-oxopropyl phosphate => L-Histidinol phosphate. L-Histidinol phosphate + 2-Oxoglutarate <=> 3-(Imidazol-4-yl)-2-oxopropyl phosphate + L-Glutamate (R03243, EC 2.6.1.9). Catalysed by histidinol-phosphate aminotransferase: hisC (PCA10_10440), hisC (PCA10_39160).
Step 8: L-Histidinol phosphate => L-Histidinol. L-Histidinol phosphate + H2O <=> L-Histidinol + Orthophosphate (R03013, EC 3.1.3.15). Catalysed by histidinol-phosphatase: PCA10_40960; histidinol-phosphatase: PCA10_03300, PCA10_12740.
Step 9: L-Histidinol => L-Histidinal. L-Histidinol + NAD+ <=> L-Histidinal + NADH + H+ (R03012, EC 1.1.1.23). Catalysed by histidinol dehydrogenase: hisD (PCA10_10430).
Step 10: L-Histidinal => L-Histidine. L-Histidinal + H2O + NAD+ <=> L-Histidine + NADH + H+ (R01163, EC 1.1.1.23). Catalysed by histidinol dehydrogenase: hisD.

Shikimate pathway, phosphoenolpyruvate + erythrose-4P => chorismate (module M00022, complete in this genome)
Step 1: Phosphoenolpyruvate + D-Erythrose 4-phosphate => 2-Dehydro-3-deoxy-D-arabino-heptonate 7-phosphate. Phosphoenolpyruvate + D-Erythrose 4-phosphate + H2O <=> 2-Dehydro-3-deoxy-D-arabino-heptonate 7-phosphate + Orthophosphate (R01826, EC 2.5.1.54). Catalysed by 3-deoxy-7-phosphoheptulonate synthase: aroF (PCA10_06540), aroF (PCA10_32960), PCA10_33510.
Step 2: 2-Dehydro-3-deoxy-D-arabino-heptonate 7-phosphate => 3-Dehydroquinate. 2-Dehydro-3-deoxy-D-arabino-heptonate 7-phosphate <=> 3-Dehydroquinate + Orthophosphate (R03083, EC 4.2.3.4). Catalysed by 3-dehydroquinate synthase: aroB (PCA10_52590).
Step 3: 3-Dehydroquinate => 3-Dehydroshikimate. 3-Dehydroquinate <=> 3-Dehydroshikimate + H2O (R03084, EC 4.2.1.10). Catalysed by 3-dehydroquinate dehydratase II: aroQ (PCA10_26240), aroQ (PCA10_50920).
Step 4: 3-Dehydroshikimate => Shikimate. Shikimate + NADP+ <=> 3-Dehydroshikimate + NADPH + H+ (R02413, EC 1.1.1.25). Catalysed by shikimate dehydrogenase: aroE (PCA10_00260).
Step 5: Shikimate => Shikimate 3-phosphate. ATP + Shikimate <=> ADP + Shikimate 3-phosphate (R02412, EC 2.7.1.71). Catalysed by shikimate kinase: aroK (PCA10_52600).
Step 6: Shikimate 3-phosphate => 5-O-(1-Carboxyvinyl)-3-phosphoshikimate. Phosphoenolpyruvate + Shikimate 3-phosphate <=> Orthophosphate + 5-O-(1-Carboxyvinyl)-3-phosphoshikimate (R03460, EC 2.5.1.19). Catalysed by cyclohexadieny/prephenate dehydrogenase / 3-phosphoshikimate 1-carboxyvinyltransferase: PCA10_39150.
Step 7: 5-O-(1-Carboxyvinyl)-3-phosphoshikimate => Chorismate. 5-O-(1-Carboxyvinyl)-3-phosphoshikimate <=> Chorismate + Orthophosphate (R01714, EC 4.2.3.5). Catalysed by chorismate synthase: aroC (PCA10_37360).

Tryptophan biosynthesis, chorismate => tryptophan (module M00023, complete in this genome)
Step 1: Chorismate => Anthranilate. Chorismate + Ammonia <=> Anthranilate + Pyruvate + H2O (R00985, EC 4.1.3.27). Catalysed by anthranilate synthase component I: trpE (PCA10_05550); anthranilate synthase component II: trpG (PCA10_05560). Alternatively: Chorismate + L-Glutamine <=> Anthranilate + Pyruvate + L-Glutamate (R00986, EC 4.1.3.27). Catalysed by anthranilate synthase component I: trpE; anthranilate synthase component II: trpG.
Step 2: Anthranilate => N-(5-Phospho-D-ribosyl)anthranilate. N-(5-Phospho-D-ribosyl)anthranilate + Diphosphate <=> Anthranilate + 5-Phospho-alpha-D-ribose 1-diphosphate (R01073, EC 2.4.2.18). Catalysed by anthranilate phosphoribosyltransferase: trpD (PCA10_05570).
Step 3: N-(5-Phospho-D-ribosyl)anthranilate <=> 1-(2-Carboxyphenylamino)-1-deoxy-D-ribulose 5-phosphate (R03509, EC 5.3.1.24). Catalysed by phosphoribosylanthranilate isomerase: trpF (PCA10_20140).
Step 4: 1-(2-Carboxyphenylamino)-1-deoxy-D-ribulose 5-phosphate => Indoleglycerol phosphate. 1-(2-Carboxyphenylamino)-1-deoxy-D-ribulose 5-phosphate <=> Indoleglycerol phosphate + CO2 + H2O (R03508, EC 4.1.1.48). Catalysed by indole-3-glycerol phosphate synthase: trpC (PCA10_05580).
Step 5: Indoleglycerol phosphate => L-Tryptophan. L-Serine + Indoleglycerol phosphate <=> L-Tryptophan + D-Glyceraldehyde 3-phosphate + H2O (R02722, EC 4.2.1.20). Catalysed by tryptophan synthase alpha chain: trpA (PCA10_00320); tryptophan synthase beta chain: trpB (PCA10_00330).

Ornithine biosynthesis, glutamate => ornithine (module M00028, complete in this genome)
Step 1: L-Glutamate => N-Acetyl-L-glutamate. Acetyl-CoA + L-Glutamate <=> CoA + N-Acetyl-L-glutamate (R00259, EC 2.3.1.1). Catalysed by glutamate N-acetyltransferase / amino-acid N-acetyltransferase: argJ (PCA10_10870); amino-acid N-acetyltransferase: argA (PCA10_54230); N-acetylglutamate synthase: PCA10_09550.
Step 2: N-Acetyl-L-glutamate => N-Acetyl-L-glutamate 5-phosphate. ATP + N-Acetyl-L-glutamate <=> ADP + N-Acetyl-L-glutamate 5-phosphate (R02649, EC 2.7.2.8). Catalysed by acetylglutamate kinase: argB (PCA10_55250).
Step 3: N-Acetyl-L-glutamate 5-phosphate => N-Acetyl-L-glutamate 5-semialdehyde. N-Acetyl-L-glutamate 5-semialdehyde + Orthophosphate + NADP+ <=> N-Acetyl-L-glutamate 5-phosphate + NADPH + H+ (R03443, EC 1.2.1.38). Catalysed by N-acetyl-gamma-glutamyl-phosphate reductase: argC (PCA10_05700).
Step 4: N-Acetyl-L-glutamate 5-semialdehyde => N-Acetylornithine. N-Acetylornithine + 2-Oxoglutarate <=> N-Acetyl-L-glutamate 5-semialdehyde + L-Glutamate (R02283, EC 2.6.1.11). Catalysed by acetylornithine/N-succinyldiaminopimelate aminotransferase: argD.
Step 5: N-Acetylornithine => L-Ornithine. N-Acetylornithine + H2O <=> Acetate + L-Ornithine (R00669, EC 3.5.1.16). Catalysed by acetylornithine deacetylase: PCA10_19740, argE (PCA10_54240). Alternatively: N-Acetylornithine + L-Glutamate <=> L-Ornithine + N-Acetyl-L-glutamate (R02282, EC 2.3.1.35). Catalysed by glutamate N-acetyltransferase / amino-acid N-acetyltransferase: argJ.

Glycolysis, core module involving three-carbon compounds (module M00002, complete in this genome)
Step 1: Glycerone phosphate <=> D-Glyceraldehyde 3-phosphate. D-Glyceraldehyde 3-phosphate <=> Glycerone phosphate (R01015, EC 5.3.1.1). Catalysed by triosephosphate isomerase (TIM): tpiA (PCA10_49150).
Step 2: D-Glyceraldehyde 3-phosphate <=> 3-Phospho-D-glyceroyl phosphate. D-Glyceraldehyde 3-phosphate + Orthophosphate + NAD+ <=> 3-Phospho-D-glyceroyl phosphate + NADH + H+ (R01061, EC 1.2.1.12). Catalysed by glyceraldehyde 3-phosphate dehydrogenase (phosphorylating): gap (PCA10_16110), PCA10_21250.
Step 3: 3-Phospho-D-glyceroyl phosphate <=> 3-Phospho-D-glycerate. ATP + 3-Phospho-D-glycerate <=> ADP + 3-Phospho-D-glyceroyl phosphate (R01512, EC 2.7.2.3). Catalysed by phosphoglycerate kinase: pgk (PCA10_03750).
Step 4: 3-Phospho-D-glycerate <=> 2-Phospho-D-glycerate. 2-Phospho-D-glycerate <=> 3-Phospho-D-glycerate (R01518, EC 5.4.2.12). Catalysed by 2,3-bisphosphoglycerate-independent phosphoglycerate mutase: gpmI (PCA10_53480).
Step 5: 2-Phospho-D-glycerate <=> Phosphoenolpyruvate. 2-Phospho-D-glycerate <=> Phosphoenolpyruvate + H2O (R00658, EC 4.2.1.11). Catalysed by enolase 1/2/3: eno (PCA10_45140).
Step 6: Phosphoenolpyruvate => Pyruvate. ATP + Pyruvate <=> ADP + Phosphoenolpyruvate (R00200, EC 2.7.1.40). Catalysed by pyruvate kinase: pyk (PCA10_19080), pykA (PCA10_46450).

Pentose phosphate pathway, non-oxidative phase, fructose-6P => ribose-5P (module M00007, complete in this genome)
Step 1: D-Fructose 6-phosphate + D-Glyceraldehyde 3-phosphate <=> D-Erythrose 4-phosphate + D-Xylulose 5-phosphate (R01067, EC 2.2.1.1). Catalysed by transketolase: tktA (PCA10_03730).
Step 2: D-Erythrose 4-phosphate + D-Fructose 6-phosphate <=> Sedoheptulose 7-phosphate + D-Glyceraldehyde 3-phosphate. Sedoheptulose 7-phosphate + D-Glyceraldehyde 3-phosphate <=> D-Erythrose 4-phosphate + D-Fructose 6-phosphate (R08575, EC 2.2.1.2). Catalysed by transaldolase: tal (PCA10_35900).
Step 3: Sedoheptulose 7-phosphate + D-Glyceraldehyde 3-phosphate <=> D-Ribose 5-phosphate + D-Xylulose 5-phosphate (R01641, EC 2.2.1.1). Catalysed by transketolase: tktA.
Step 4: D-Xylulose 5-phosphate <=> D-Ribulose 5-phosphate. D-Ribulose 5-phosphate <=> D-Xylulose 5-phosphate (R01529, EC 5.1.3.1). Catalysed by ribulose-phosphate 3-epimerase: rpe (PCA10_05530).
Step 5: D-Ribulose 5-phosphate <=> D-Ribose 5-phosphate. D-Ribose 5-phosphate <=> D-Ribulose 5-phosphate (R01056, EC 5.3.1.6). Catalysed by ribose 5-phosphate isomerase A: rpiA (PCA10_03260).

Serine biosynthesis, glycerate-3P => serine (module M00020, complete in this genome)
Step 1: 3-Phospho-D-glycerate <=> 3-Phosphonooxypyruvate. 3-Phospho-D-glycerate + NAD+ <=> 3-Phosphonooxypyruvate + NADH + H+ (R01513, EC 1.1.1.95). Catalysed by D-3-phosphoglycerate dehydrogenase / 2-oxoglutarate reductase: serA (PCA10_03120).
Step 2: 3-Phosphonooxypyruvate <=> O-Phospho-L-serine. O-Phospho-L-serine + 2-Oxoglutarate <=> 3-Phosphonooxypyruvate + L-Glutamate (R04173, EC 2.6.1.52). Catalysed by phosphoserine aminotransferase: serC (PCA10_39180).
Step 3: O-Phospho-L-serine => L-Serine. O-Phospho-L-serine + H2O <=> L-Serine + Orthophosphate (R00582, EC 3.1.3.3). Catalysed by phosphoserine phosphatase: serB (PCA10_51980); phosphoserine / homoserine phosphotransferase: thrH.

Phenylalanine biosynthesis, chorismate => phenylpyruvate => phenylalanine (module M00024, complete in this genome)
Step 1: Chorismate <=> Prephenate (R01715, EC 5.4.99.5). Catalysed by chorismate mutase / prephenate dehydratase: pheA (PCA10_39170).
Step 2: Prephenate => Phenylpyruvate. Prephenate <=> Phenylpyruvate + H2O + CO2 (R01373, EC 4.2.1.51). Catalysed by chorismate mutase / prephenate dehydratase: pheA.
Step 3: Phenylpyruvate => L-Phenylalanine. L-Phenylalanine + 2-Oxoglutarate <=> Phenylpyruvate + L-Glutamate (R00694, EC 2.6.1.1, 2.6.1.57, 2.6.1.9). Catalysed by aspartate aminotransferase: tyrB (PCA10_16560); histidinol-phosphate aminotransferase: hisC; aromatic-amino-acid transaminase: tyrB (PCA10_19890).

Tyrosine biosynthesis, chorismate => arogenate => tyrosine (module M00040, complete in this genome)
Step 1: Chorismate => Prephenate. Reaction R01715 (pheA), as in step 1 of module M00024.
Step 2: Prephenate => L-Arogenate. Oxaloacetate + L-Arogenate <=> L-Aspartate + Prephenate (R01731, EC 2.6.1.57). Catalysed by aromatic-amino-acid transaminase: tyrB.
Step 3: L-Arogenate => L-Tyrosine. L-Arogenate + NAD+ <=> L-Tyrosine + CO2 + NADH + H+ (R00732, EC 1.3.1.43). Catalysed by cyclohexadieny/prephenate dehydrogenase / 3-phosphoshikimate 1-carboxyvinyltransferase: PCA10_39150.

Citrate cycle, first carbon oxidation, oxaloacetate => 2-oxoglutarate (module M00010, complete in this genome)
Step 1: Oxaloacetate + Acetyl-CoA => Citrate. Citrate + CoA <=> Acetyl-CoA + H2O + Oxaloacetate (R00351, EC 2.3.3.1, 2.3.3.5). Catalysed by citrate synthase: PCA10_21630; 2-methylcitrate synthase: prpC (PCA10_37220).
Step 2: Citrate => Isocitrate. Citrate <=> cis-Aconitate + H2O (R01325, EC 4.2.1.3). Catalysed by aconitate hydratase 2 / 2-methylisocitrate dehydratase: acnB (PCA10_27520), acnB (PCA10_36960); aconitate hydratase A / 2-methylisocitrate dehydratase: acnA (PCA10_38140). Then: Isocitrate <=> cis-Aconitate + H2O (R01900, EC 4.2.1.3). Catalysed by aconitate hydratase 2 / 2-methylisocitrate dehydratase: acnB; aconitate hydratase A / 2-methylisocitrate dehydratase: acnA. Alternatively: Citrate <=> Isocitrate (R01324, EC 4.2.1.3). Catalysed by aconitate hydratase 2 / 2-methylisocitrate dehydratase: acnB; aconitate hydratase A / 2-methylisocitrate dehydratase: acnA.
Step 3: Isocitrate => 2-Oxoglutarate. Isocitrate + NADP+ <=> Oxalosuccinate + NADPH + H+ (R01899, EC 1.1.1.42). Catalysed by isocitrate dehydrogenase: icd2 (PCA10_25100), icd (PCA10_25110). Then: Oxalosuccinate <=> 2-Oxoglutarate + CO2 (R00268, EC 1.1.1.42). Catalysed by isocitrate dehydrogenase: icd2, icd. Alternatively: Isocitrate + NADP+ <=> 2-Oxoglutarate + CO2 + NADPH + H+ (R00267, EC 1.1.1.42). Catalysed by isocitrate dehydrogenase: icd2, icd.

Proline biosynthesis, glutamate => proline (module M00015, complete in this genome)
Step 1: L-Glutamate => L-Glutamyl 5-phosphate. ATP + L-Glutamate <=> ADP + L-Glutamyl 5-phosphate (R00239, EC 2.7.2.11). Catalysed by glutamate 5-kinase: proB (PCA10_09250).
Step 2: L-Glutamyl 5-phosphate => L-Glutamate 5-semialdehyde. L-Glutamate 5-semialdehyde + Orthophosphate + NADP+ <=> L-Glutamyl 5-phosphate + NADPH + H+ (R03313, EC 1.2.1.41). Catalysed by glutamate-5-semialdehyde dehydrogenase: proA (PCA10_07930).
Step 3: L-Glutamate 5-semialdehyde => (S)-1-Pyrroline-5-carboxylate. L-Glutamate 5-semialdehyde <=> (S)-1-Pyrroline-5-carboxylate + H2O (R03314). Non-enzymatic.
Step 4: (S)-1-Pyrroline-5-carboxylate => L-Proline. L-Proline + NADP+ <=> (S)-1-Pyrroline-5-carboxylate + NADPH + H+ (R01251, EC 1.5.1.2). Catalysed by pyrroline-5-carboxylate reductase: proC (PCA10_02880).

Arginine biosynthesis, ornithine => arginine (module M00844, complete in this genome)
Step 1: Carbamoyl phosphate + L-Ornithine => L-Citrulline. Carbamoyl phosphate + L-Ornithine <=> Orthophosphate + L-Citrulline (R01398, EC 2.1.3.3). Catalysed by ornithine carbamoyltransferase: argF (PCA10_43280), arcB (PCA10_53910).
Step 2: L-Citrulline + L-Aspartate => N-(L-Arginino)succinate. ATP + L-Citrulline + L-Aspartate <=> AMP + Diphosphate + N-(L-Arginino)succinate (R01954, EC 6.3.4.5). Catalysed by argininosuccinate synthase: argG (PCA10_43170).
Step 3: N-(L-Arginino)succinate => L-Arginine + Fumarate. N-(L-Arginino)succinate <=> Fumarate + L-Arginine (R01086, EC 4.3.2.1). Catalysed by argininosuccinate lyase: argH (PCA10_54790).

Cysteine biosynthesis, serine => cysteine (module M00021, complete in this genome)
Step 1: L-Serine => O-Acetyl-L-serine. L-Serine + Acetyl-CoA <=> O-Acetyl-L-serine + CoA (R00586, EC 2.3.1.30). Catalysed by serine O-acetyltransferase: cysE (PCA10_11320), cysE (PCA10_24480).
Step 2: O-Acetyl-L-serine + Hydrogen sulfide => L-Cysteine. O-Acetyl-L-serine + Hydrogen sulfide <=> L-Cysteine + Acetate (R00897, EC 2.5.1.47). Catalysed by cysteine synthase: cysK (PCA10_18630), PCA10_46010.

Cysteine biosynthesis, homocysteine + serine => cysteine (module M00338, complete in this genome)
Step 1: L-Serine + L-Homocysteine => L-Cystathionine. L-Serine + L-Homocysteine <=> L-Cystathionine + H2O (R01290, EC 4.2.1.22). Catalysed by cystathionine beta-synthase: PCA10_03010.
Step 2: L-Cystathionine => L-Cysteine. L-Cystathionine + H2O <=> L-Cysteine + Ammonia + 2-Oxobutanoate (R01001, EC 4.4.1.1). Catalysed by cystathionine gamma-lyase: PCA10_03020.

Tyrosine biosynthesis, chorismate => HPP => tyrosine (module M00025, partly present)
Step 1: Chorismate => Prephenate. Reaction R01715 (pheA), as in step 1 of module M00024.
Step 2: Prephenate => 3-(4-Hydroxyphenyl)pyruvate. Prephenate + NAD+ <=> 3-(4-Hydroxyphenyl)pyruvate + CO2 + NADH + H+ (R01728, EC 1.3.1.12). Catalysed by cyclohexadieny/prephenate dehydrogenase / 3-phosphoshikimate 1-carboxyvinyltransferase: PCA10_39150.
Step 3: 3-(4-Hydroxyphenyl)pyruvate => L-Tyrosine. L-Tyrosine + 2-Oxoglutarate <=> 3-(4-Hydroxyphenyl)pyruvate + L-Glutamate (R00734, EC 2.6.1.1, 2.6.1.57, 2.6.1.9). Catalysed by aspartate aminotransferase: tyrB; histidinol-phosphate aminotransferase: hisC; aromatic-amino-acid transaminase: tyrB.

Isoleucine biosynthesis, pyruvate => 2-oxobutanoate (module M00535, partly present)
Step 1: Pyruvate => (R)-2-Methylmalate. Reaction R07399. No gene is listed for this step.
Step 2: (R)-2-Methylmalate => 2-Methylmaleate. (R)-2-Methylmalate <=> 2-Methylmaleate + H2O (R03896, EC 4.2.1.35). Catalysed by 3-isopropylmalate/(R)-2-methylmalate dehydratase large subunit: leuC (PCA10_20060); 3-isopropylmalate/(R)-2-methylmalate dehydratase small subunit: leuD (PCA10_20070).
Step 3: 2-Methylmaleate => D-erythro-3-Methylmalate. 2-Methylmaleate + H2O <=> D-erythro-3-Methylmalate (R03898, EC 4.2.1.35). Catalysed by 3-isopropylmalate/(R)-2-methylmalate dehydratase large subunit: leuC; 3-isopropylmalate/(R)-2-methylmalate dehydratase small subunit: leuD.
Step 4: D-erythro-3-Methylmalate => 2-Oxobutanoate. 2-Oxobutanoate + CO2 + NADH + H+ <=> D-erythro-3-Methylmalate + NAD+ (R00994, EC 1.1.1.85). Catalysed by 3-isopropylmalate dehydrogenase: leuB (PCA10_20090).

Further reactions
* N-Acetyl-L-citrulline => L-Citrulline. N-Acetyl-L-citrulline + H2O <=> Acetate + L-Citrulline (R09107, EC 3.5.1.16). Catalysed by acetylornithine deacetylase: PCA10_19740, argE.
* L-Threonine => 2-Oxobutanoate. L-Threonine <=> 2-Oxobutanoate + Ammonia (R00996, EC 4.3.1.19). Catalysed by threonine dehydratase: ilvA (PCA10_03270), ilvA (PCA10_24300).
* L-Methionine => S-Adenosyl-L-methionine. Orthophosphate + Diphosphate + S-Adenosyl-L-methionine <=> ATP + L-Methionine + H2O (R00177, EC 2.5.1.6). Catalysed by S-adenosylmethionine synthetase: metK (PCA10_03710).
* O-Phospho-L-homoserine => L-Threonine. O-Phospho-L-homoserine + H2O <=> L-Threonine + Orthophosphate (R01466, EC 4.2.3.1). Catalysed by threonine synthase: thrC (PCA10_46200).
* D-Fructose 1,6-bisphosphate <=> D-Glyceraldehyde 3-phosphate. D-Fructose 1,6-bisphosphate <=> Glycerone phosphate + D-Glyceraldehyde 3-phosphate (R01068, EC 4.1.2.13). Catalysed by fructose-bisphosphate aldolase, class II: fda (PCA10_03780).
* L-Arogenate => L-Phenylalanine. L-Arogenate <=> L-Phenylalanine + H2O + CO2 (R00691, EC 4.2.1.51). Catalysed by chorismate mutase / prephenate dehydratase: pheA.
* D-Ribose 5-phosphate => 5-Phospho-alpha-D-ribose 1-diphosphate. ATP + D-Ribose 5-phosphate <=> AMP + 5-Phospho-alpha-D-ribose 1-diphosphate (R01049, EC 2.7.6.1). Catalysed by ribose-phosphate pyrophosphokinase: prs (PCA10_48310).
* L-Aspartate 4-semialdehyde => L-2,4-Diaminobutanoate. L-Glutamate + L-Aspartate 4-semialdehyde <=> 2-Oxoglutarate + L-2,4-Diaminobutanoate (R06977, EC 2.6.1.76). Catalysed by diaminobutyrate-2-oxoglutarate transaminase: pvdH (PCA10_30790).
* Pyruvate => Oxaloacetate. ATP + Pyruvate + HCO3- <=> ADP + Orthophosphate + Oxaloacetate (R00344, EC 6.4.1.1). Catalysed by pyruvate carboxylase subunit A: pycA (PCA10_55960); pyruvate carboxylase subunit B: pycB (PCA10_55950).
* 3-Methyl-2-oxobutanoic acid => alpha-Isopropylmalate. alpha-Isopropylmalate + CoA <=> Acetyl-CoA + 3-Methyl-2-oxobutanoic acid + H2O (R01213, EC 2.3.3.13). Catalysed by 2-isopropylmalate synthase: leuA (PCA10_11530), leuA (PCA10_48500).
* alpha-Isopropylmalate => (2R,3S)-3-Isopropylmalate. (2R,3S)-3-Isopropylmalate <=> alpha-Isopropylmalate (R10170, EC 4.2.1.33). Catalysed by 3-isopropylmalate/(R)-2-methylmalate dehydratase large subunit: leuC; 3-isopropylmalate/(R)-2-methylmalate dehydratase small subunit: leuD.
* (2R,3S)-3-Isopropylmalate => 4-Methyl-2-oxopentanoate. (2R,3S)-3-Isopropylmalate + NAD+ <=> 4-Methyl-2-oxopentanoate + CO2 + NADH + H+ (R10052, EC 1.1.1.85). Catalysed by 3-isopropylmalate dehydrogenase: leuB.
* L-Aspartate <=> Oxaloacetate. L-Aspartate + 2-Oxoglutarate <=> Oxaloacetate + L-Glutamate (R00355, EC 2.6.1.1). Catalysed by aspartate aminotransferase: tyrB.
* L-Aspartate => L-Asparagine. ATP + L-Aspartate + L-Glutamine + H2O <=> AMP + Diphosphate + L-Asparagine + L-Glutamate (R00578, EC 6.3.5.4). Catalysed by asparagine synthase (glutamine-hydrolysing): asnB (PCA10_13140).
* L-Glutamate => L-Glutamine. ATP + L-Glutamate + Ammonia <=> ADP + Orthophosphate + L-Glutamine (R00253, EC 6.3.1.2). Catalysed by glutamine synthetase: spuI (PCA10_02280), spuB (PCA10_02300), puuA (PCA10_05020), PCA10_14280, puuA (PCA10_15510), PCA10_32550, puuA (PCA10_39020), PCA10_40560, PCA10_49590, glnA (PCA10_53350), puuA (PCA10_56130).
* L-Glutamine => L-Glutamate. 2 L-Glutamate + NADP+ <=> L-Glutamine + 2-Oxoglutarate + NADPH + H+ (R00114, EC 1.4.1.13). Catalysed by glutamate synthase (NADPH) large chain: gltB (PCA10_52570); glutamate synthase (NADPH) small chain: gltD (PCA10_52560).
* L-Threonine <=> Glycine. L-Threonine <=> Glycine + Acetaldehyde (R00751, EC 4.1.2.48). Catalysed by threonine aldolase: ltaE (PCA10_04350), PCA10_42350.
* Glycine <=> L-Serine. 5,10-Methylenetetrahydrofolate + Glycine + H2O <=> Tetrahydrofolate + L-Serine (R00945, EC 2.1.2.1). Catalysed by glycine hydroxymethyltransferase: glyA (PCA10_04430), glyA (PCA10_09050), glyA (PCA10_43460).
* L-Serine => Pyruvate. L-Serine <=> Pyruvate + Ammonia (R00220, EC 4.3.1.17, 4.3.1.19). Catalysed by L-serine dehydratase: sdaA (PCA10_04030), sdaA (PCA10_31620), sdaA (PCA10_43470); threonine dehydratase: ilvA.
* 2-Oxoglutarate <=> L-Glutamate. L-Alanine + 2-Oxoglutarate <=> Pyruvate + L-Glutamate (R00258, EC 2.6.1.2). Catalysed by alanine-synthesizing transaminase: alaA (PCA10_33390).
* (S)-1-Pyrroline-5-carboxylate => L-Proline. L-Proline + NAD+ <=> (S)-1-Pyrroline-5-carboxylate + NADH + H+ (R01248, EC 1.5.1.2). Catalysed by pyrroline-5-carboxylate reductase: proC.
* O-Phospho-L-serine => L-Cysteine. O-Phospho-L-serine + Hydrogen sulfide <=> L-Cysteine + Orthophosphate (R07274, EC 2.5.1.47). Catalysed by cysteine synthase: cysK, PCA10_46010.
* L-Phenylalanine => L-Tyrosine. Tetrahydrobiopterin + L-Phenylalanine + Oxygen <=> Dihydrobiopterin + L-Tyrosine + H2O (R01795, EC 1.14.16.1). Catalysed by phenylalanine-4-hydroxylase: phhA (PCA10_16580).
* O-Acetyl-L-serine => S-Sulfo-L-cysteine. O-Acetyl-L-serine + Thiosulfate <=> S-Sulfo-L-cysteine + Acetate (R03132, EC 2.5.1.144). Catalysed by S-sulfo-L-cysteine synthase (O-acetyl-L-serine-dependent): cysM (PCA10_44600).
* L-Histidinol => L-Histidine. L-Histidinol + 2 NAD+ + H2O <=> L-Histidine + 2 NADH + 2 H+ (R01158, EC 1.1.1.23). Catalysed by histidinol dehydrogenase: hisD.
* L-Leucine <=> 4-Methyl-2-oxopentanoate. L-Leucine + 2-Oxoglutarate <=> 4-Methyl-2-oxopentanoate + L-Glutamate (R01090, EC 2.6.1.42). Catalysed by branched-chain amino acid aminotransferase: ilvE.

Modules complete in this genome
* Valine/isoleucine biosynthesis, pyruvate => valine / 2-oxobutanoate => isoleucine (M00019)
* Serine biosynthesis, glycerate-3P => serine (M00020)
* Cysteine biosynthesis, serine => cysteine (M00021)
* Shikimate pathway, phosphoenolpyruvate + erythrose-4P => chorismate (M00022)
* Tryptophan biosynthesis, chorismate => tryptophan (M00023)
* Phenylalanine biosynthesis, chorismate => phenylpyruvate => phenylalanine (M00024)
* Histidine biosynthesis, PRPP => histidine (M00026)
* Ornithine biosynthesis, glutamate => ornithine (M00028)
* Tyrosine biosynthesis, chorismate => arogenate => tyrosine (M00040)
* Cysteine biosynthesis, homocysteine + serine => cysteine (M00338)
* Citrate cycle, first carbon oxidation, oxaloacetate => 2-oxoglutarate (M00010)
* Glycolysis, core module involving three-carbon compounds (M00002)
* PRPP biosynthesis, ribose-5P => PRPP (M00005)
* Pentose phosphate pathway, non-oxidative phase, fructose-6P => ribose-5P (M00007)
* Proline biosynthesis, glutamate => proline (M00015)
* Lysine biosynthesis, succinyl-DAP pathway, aspartate => lysine (M00016)
* Methionine biosynthesis, aspartate => homoserine => methionine (M00017)
* Threonine biosynthesis, aspartate => homoserine => threonine (M00018)
* Isoleucine biosynthesis, threonine => 2-oxobutanoate => isoleucine (M00570)
* Leucine biosynthesis, 2-oxoisovalerate => 2-oxoisocaproate (M00432)
* Arginine biosynthesis, ornithine => arginine (M00844)
